beta-Alanine metabolism in Lactiplantibacillus plantarum
Subsystem of Lactobacillus plantarum strain 1 (Tjmoutinho/Lactobacillus), a genome-scale metabolic model of Lactiplantibacillus plantarum. It holds 4 reactions and 4 genes.
The model file names no subsystems; reactions are grouped by the subsystem or pathway that their identifiers have in BiGG, VMH, KEGG or MetaCyc, so a group may be only a fragment of its pathway.

1. N-Acetyl-beta-alanine amidohydrolase (rxn00658_c), EC 3.5.1.21
   H2O + N-Acetyl-beta-alanine <=> Acetate + beta-Alanine  (cytosol)
   Genes: 1590_._240_._peg_._2641

2. 3-aminopropanal:NAD+ oxidoreductase (rxn00653_c), EC 1.2.1.-, 1.2.1.19, 1.2.1.3
   NADH + 2 H+ + beta-Alanine <=> H2O + NAD + 3-Aminopropanal  (cytosol)
   Genes: 1590_._240_._peg_._43

3. beta-alanyl-CoA ammonia-lyase (acryloyl-CoA-forming) (rxn02182_c), EC 4.3.1.6
   beta-Alanyl-CoA <=> NH3 + Acrylyl-CoA  (cytosol)
   Genes: 1590_._240_._peg_._780

4. L-aspartate 1-carboxy-lyase (beta-alanine-forming) (rxn00346_c), EC 4.1.1.11, 4.1.1.15
   L-Aspartate + H+ => CO2 + beta-Alanine  (cytosol)
   Genes: 1590_._240_._peg_._2930